One subsystem of ReBMGlu (HelgeMonsson/MasterThesis), a genome-scale metabolic model of Escherichia coli str. K-12 substr. MG1655: 24 reactions and 24 genes.
The model file names no subsystems; reactions are grouped by the subsystem or pathway that their identifiers have in BiGG, VMH, KEGG or MetaCyc, so a group may be only a fragment of its pathway.

reaction | equation | compartment | EC | gene rule | PMID
3-deoxy-D-arabino-heptulosonate 7-phosphate synthetase | D-Erythrose 4-phosphate + H2O + Phosphoenolpyruvate => 2-Dehydro-3-deoxy-D-arabino-heptonate 7-phosphate + Phosphate | cytosol | 2.5.1.54 | aroF [b2601] or aroG [b0754] or aroH [b1704] | -
3-dehydroquinate synthase | 2-Dehydro-3-deoxy-D-arabino-heptonate 7-phosphate => 3-Dehydroquinate + Phosphate | cytosol | 4.2.3.4 | aroB [b3389] | -
3-dehydroquinate dehydratase, irreversible | 3-Dehydroquinate => 3-Dehydroshikimate + H2O | cytosol | 4.2.1.10 | aroD [b1693] | -
Shikimate dehydrogenase | 3-Dehydroshikimate + H+ + Nicotinamide adenine dinucleotide phosphate - reduced <=> Nicotinamide adenine dinucleotide phosphate + Shikimate | cytosol | 1.1.1.25, 1.1.1.282 | aroE [b3281] or ydiB [b1692] | -
Shikimate kinase | ATP + Shikimate => ADP + H+ + Shikimate 5-phosphate | cytosol | 2.7.1.71 | aroK [b3390] or aroL [b0388] | -
3-phosphoshikimate 1-carboxyvinyltransferase | Phosphoenolpyruvate + Shikimate 5-phosphate <=> 5-O-(1-Carboxyvinyl)-3-phosphoshikimate + Phosphate | cytosol | 2.5.1.19 | aroA [b0908] | -
Chorismate synthase | 5-O-(1-Carboxyvinyl)-3-phosphoshikimate => Chorismate + Phosphate | cytosol | 4.2.3.5 | aroC [b2329] | -
Anthranilate synthase | Chorismate + L-Glutamine => Anthranilate + L-Glutamate + H+ + Pyruvate | cytosol | 4.1.3.27 | trpD [b1263] and trpE [b1264] | -
Acetyl-CoA:anthranilate acetyltransferase | Acetyl-CoA + Anthranilate => N-Acetylanthranilate + Coenzyme A | cytosol | - | nhoA [b1463] | -
Anthranilate phosphoribosyltransferase | Anthranilate + 5-Phospho-alpha-D-ribose 1-diphosphate => Diphosphate + N-(5-Phospho-D-ribosyl)anthranilate | cytosol | 2.4.2.18 | trpD [b1263] | -
Phosphoribosylanthranilate isomerase (irreversible) | N-(5-Phospho-D-ribosyl)anthranilate => 1-(2-Carboxyphenylamino)-1-deoxy-D-ribulose 5-phosphate | cytosol | 5.3.1.24 | trpC [b1262] | -
Indole-3-glycerol-phosphate synthase | 1-(2-Carboxyphenylamino)-1-deoxy-D-ribulose 5-phosphate + H+ => C'-(3-Indolyl)-glycerol 3-phosphate + CO2 + H2O | cytosol | 4.1.1.48 | trpC [b1262] | -
Tryptophan synthase (indoleglycerol phosphate) | C'-(3-Indolyl)-glycerol 3-phosphate + L-Serine => Glyceraldehyde 3-phosphate + H2O + L-Tryptophan | cytosol | 4.2.1.20 | trpA [b1260] and trpB [b1261] | -
Tryptophanase (L-tryptophan) | H2O + L-Tryptophan <=> Indole + Ammonium + Pyruvate | cytosol | 4.1.99.1 | tnaA [b3708] | -
Tryptophan synthase (indole) | Indole + L-Serine => H2O + L-Tryptophan | cytosol | 4.2.1.122, 4.2.1.20 | trpA [b1260] and trpB [b1261] | -
Tryptophan synthase (indoleglycerol phosphate) | C'-(3-Indolyl)-glycerol 3-phosphate => Glyceraldehyde 3-phosphate + Indole | cytosol | 4.1.2.8, 4.2.1.20 | trpA [b1260] and trpB [b1261] | -
Phenylalanine transaminase | 2-Oxoglutarate + L-Phenylalanine <=> L-Glutamate + Phenylpyruvate | cytosol | 2.6.1.1, 2.6.1.5, 2.6.1.57 | tyrB [b4054] or aspC [b0928] or ilvE [b3770] | -
Tyrosine transaminase | 2-Oxoglutarate + L-Tyrosine <=> 3-(4-Hydroxyphenyl)pyruvate + L-Glutamate | cytosol | 2.6.1.1, 2.6.1.5, 2.6.1.57 | tyrB [b4054] or aspC [b0928] or ilvE [b3770] | -
Chorismate mutase | Chorismate => Prephenate | cytosol | 5.4.99.5 | pheA [b2599] or tyrA [b2600] | -
Prephenate dehydrogenase | Nicotinamide adenine dinucleotide + Prephenate => 3-(4-Hydroxyphenyl)pyruvate + CO2 + Nicotinamide adenine dinucleotide - reduced | cytosol | 1.3.1.12 | tyrA [b2600] | -
Prephenate dehydratase | H+ + Prephenate => CO2 + H2O + Phenylpyruvate | cytosol | 4.2.1.51, 4.2.1.91 | pheA [b2599] | -
Quinate dehydrogenase | Nicotinamide adenine dinucleotide + Quinate => 3-Dehydroquinate + 2 H+ + Nicotinamide adenine dinucleotide - reduced | cytosol | 1.1.1.24, 1.1.1.282 | ydiB [b1692] | -
Quinate dehydrogenase (NADP) | Nicotinamide adenine dinucleotide phosphate + Quinate => 3-Dehydroquinate + 2 H+ + Nicotinamide adenine dinucleotide phosphate - reduced | cytosol | - | ydiB [b1692] | -
Phospho-L-tyrosine phosphatase (periplasmic) | H2O + Phosphotyrosine => Phosphate + L-Tyrosine | periplasm | - | aphA [b4055] | -

Genes: nhoA, trpD, trpE, pheA, tyrA, aroC, aroF, aroG, aroH, aroB, aroD, trpC, tyrB, aspC, ilvE, aroA, ydiB, aroE, aroK, aroL, tnaA, trpA, trpB, aphA

Subsystem: Tyrosine, Tryptophan, and Phenylalanine Metabolism